Prokaryote_Universal (emmamglass/reconstructor): L-methionine degradation III
Organism: an organism or community that the file does not name
7 reactions.
The model file names no subsystems; reactions are grouped by the subsystem or pathway that their identifiers have in BiGG, VMH, KEGG or MetaCyc, so a group may be only a fragment of its pathway.

1. Methionine--Phenylpyruvate Transaminase, EC 2.6.1.28
   L-Phenylalanine + 4-methylthio 2-oxobutyrate <=> L-Methionine + Phenylpyruvate  (cytosol)

2. decarboxylase
   H+ + 4-methylthio 2-oxobutyrate => CO2 + MTAL  (cytosol)

3. RXN-7706, EC 1.1.1.1
   NAD + 3-hydroxypropyl methyl sulfide <=> NADH + H+ + MTAL  (cytosol)

4. RXN-7706, EC 1.1.1.1
   NAD + 3-hydroxypropyl methyl sulfide <=> NADH + H+ + MTAL  (cytosol)

5. RXN-7706, EC 1.1.1.1
   NADH + H+ + MTAL <=> NAD + 3-hydroxypropyl methyl sulfide  (cytosol)

6. RXN-7706, EC 1.1.1.1
   NADH + H+ + MTAL <=> NAD + 3-hydroxypropyl methyl sulfide  (cytosol)

7. RXN-7706, EC 1.1.1.1
   NADH + H+ + MTAL <=> NAD + 3-hydroxypropyl methyl sulfide  (cytosol)